352 (emmaatlls/git_repository_emma): Phenylalanine, tyrosine and tryptophan biosynthesis
Organism: an organism or community that the file does not name
6 reactions and 5 genes.
The model file names no subsystems; reactions are grouped by the subsystem or pathway that their identifiers have in BiGG, VMH, KEGG or MetaCyc, so a group may be only a fragment of its pathway.

- Chorismate + Ammonium → Anthranilate + H2O + H+ + Pyruvate in the cytosol. Anthranilate synthase 2 (EC 4.1.3.27), encoded by HDIOOA_02634 or (HDIOOA_02634 and HDIOOA_02636).
- L-Glutamate + H+ + Prephenate ⇌ L-Arogenate + 2-Oxoglutarate in the cytosol. Prephenate transaminase, encoded by HDIOOA_04924.
- L-Arogenate → CO2 + H2O + L-Phenylalanine in the cytosol. L-Arogenate hydro-lyase (EC 4.2.1.51, 4.2.1.91), encoded by HDIOOA_04574.
- L-Phenylalanine ⇌ D-phenylalanine + 2 H+ in the cytosol. Phenylalanine racemase, no gene assigned.
- 3-(4-Hydroxyphenyl)pyruvate + H+ ⇌ 4-Hydroxyphenylacetaldehyde + CO2 in the cytosol. C4HP, no gene assigned.
- Nicotinamide adenine dinucleotide phosphate + Quinate ⇌ 3-Dehydroquinate + H+ + Nicotinamide adenine dinucleotide phosphate - reduced in the cytosol. Quinate dehydrogenase  NADP, encoded by HDIOOA_03928.

Genes: HDIOOA_02634, HDIOOA_02636, HDIOOA_04924, HDIOOA_04574, HDIOOA_03928